1528099.142 (emmamglass/ProbioticsAndWomensHealth): beta-Alanine metabolism
Organism: Lawsonella clevelandensis
3 reactions and 7 genes.
The model file names no subsystems; reactions are grouped by the subsystem or pathway that their identifiers have in BiGG, VMH, KEGG or MetaCyc, so a group may be only a fragment of its pathway.
The model names genes by KEGG entries, such as cbq:AL705_05000. These are probably homologs, not this organism's own genes.

1. L-Aspartate 1-Carboxy-Lyase (Beta-Alanine-Forming), EC 4.1.1.11, 4.1.1.15
   L-Aspartate + H+ → beta-Alanine + CO2  (cytosol)
   Genes: cbq:AL705_05000

2. Pantoate:Beta-Alanine Ligase (Amp-Forming), EC 6.3.2.1
   Pantoate + ATP + beta-Alanine → PPi + AMP + 2 H+ + PAN  (cytosol)
   Genes: cbq:AL705_04995 or cbq:AL705_05935

3. 3-Hydroxypropionyl-CoA hydro-lyase, EC 4.2.1.116, 4.2.1.17
   3-Hydroxypropanoyl-CoA ⇌ Acrylyl-CoA + H2O  (cytosol)
   Genes: cbq:AL705_02340 or dex:HWD60_13890 or cbq:AL705_01485 or dit:C3V38_00930